One subsystem of Path2Models BMID000000140746, a genome-scale metabolic model of Citrobacter rodentium (strain ICC168): 44 reactions and 84 genes.
The model assigns no subsystems; reactions are grouped by the KEGG pathway of their KEGG reaction, so a group may be only a fragment of its pathway. Arrows are two-way because the pipeline did not curate directions.

1. GDP-L-fucose:NADP+ 4-oxidoreductase (3,5-epimerizing), EC 1.1.1.271
   H(+) + GDP-4-dehydro-6-deoxy-alpha-D-mannose(2-) + NADPH ⇌ GDP-beta-L-fucose(2-) + NADP(+)  (intracellular)
   Genes: ROD_21881 or MetaCyc_GJIG_2212_MONOMER
   KEGG R05692

2. UDP-N-acetylmuramate:NADP+ oxidoreductase, EC 1.1.1.158
   H(+) + UDP-N-acetyl-3-O-(1-carboxylatovinyl)-alpha-D-glucosamine + NADPH ⇌ NADP(+) + UDP-N-acetyl-alpha-D-muramate  (intracellular)
   Genes: ROD_37771 or MetaCyc_GJIG_3805_MONOMER
   KEGG R03192

3. UDP-N-acetylmuramate:NADP+ oxidoreductase, EC 1.1.1.158
   H(+) + NADH(2-) + UDP-N-acetyl-3-O-(1-carboxylatovinyl)-alpha-D-glucosamine ⇌ UDP-N-acetyl-alpha-D-muramate + NAD(+)  (intracellular)
   Genes: ROD_37771
   KEGG R03191

4. UDP-glucose:NAD+ 6-oxidoreductase, EC 1.1.1.22
   H2O + UDP-D-glucose(2-) + 2 NAD(+) ⇌ 3 H(+) + 2 NADH(2-) + UDP-alpha-D-glucuronate(3-)  (intracellular)
   Genes: ROD_21661 or MetaCyc_GJIG_2190_MONOMER
   KEGG R00286

5. UDP-N-acetyl-D-mannosamine:NAD+ 1-oxidoreductase, EC 1.1.1.336
   H2O + 2 NAD(+) + UDP-N-acetyl-alpha-D-mannosamine ⇌ 3 H(+) + 2 NADH(2-) + UDP-N-acetyl-alpha-D-mannosaminouronate  (intracellular)
   Genes: ROD_39601
   KEGG R03317

6. GDP-mannose 4,6-hydro-lyase (GDP-4-dehydro-6-deoxy-D-mannose-forming), EC 4.2.1.47
   H2O + GDP-4-dehydro-6-deoxy-alpha-D-mannose(2-) ⇌ GDP-alpha-D-mannose  (intracellular)
   Genes: ROD_21891 or MetaCyc_GJIG_2213_MONOMER
   KEGG R00888

7. GTP:alpha-D-mannose-1-phosphate guanylyltransferase, EC 2.7.7.13
   H(+) + GTP + alpha-D-mannose 1-phosphate(2-) ⇌ diphosphate(3-) + GDP-alpha-D-mannose  (intracellular)
   Genes: ROD_21851 or MetaCyc_GJIG_2209_MONOMER
   KEGG R00885

8. GDP:D-mannose-1-phosphate guanylyltransferase, EC 2.7.7.22
   H(+) + GDP-alpha-D-mannose + phosphate ⇌ H(+) + GDP(2-) + alpha-D-mannose 1-phosphate(2-)  (intracellular)
   Genes: ROD_21851 or MetaCyc_GJIG_2209_MONOMER
   KEGG R00883

9. D-mannose 6-phosphate 1,6-phosphomutase, EC 5.4.2.8
   alpha-D-mannose 1-phosphate(2-) ⇌ D-mannopyranose 6-phosphate(2-)  (intracellular)
   Genes: ROD_21841 or MetaCyc_GJIG_2208_MONOMER
   KEGG R01818

10. Protein-N(pai)-phosphohistidine:sugar N(pai)-phosphotransferase, EC 2.7.1.69
   2 H(+) + D-mannopyranose 6-phosphate(2-) + Protein histidine ⇌ D-mannopyranose + Protein N(pi)-phospho-L-histidine  (intracellular)
   Genes: ROD_00291 or ROD_00301 or ROD_00311 or ROD_18551 or ROD_18561 or ROD_18571 or ROD_38571 or ROD_38591 or ROD_38601 or ROD_38611 or ROD_48511 or ROD_48521 or ROD_48531 or ROD_48541
   KEGG R02630

11. Protein-N(pai)-phosphohistidine:sugar N(pai)-phosphotransferase, EC 2.7.1.69
   2 H(+) + alpha-D-glucose 6-phosphate(2-) + Protein histidine ⇌ D-glucopyranose + Protein N(pi)-phospho-L-histidine  (intracellular)
   Genes: ROD_11631 or ROD_14481 or ROD_23761
   KEGG R02738

12. Protein-N(pai)-phosphohistidine:sugar N(pai)-phosphotransferase, EC 2.7.1.69
   2 H(+) + N-acetyl-beta-muramate 6-phosphate + Protein histidine ⇌ N-acetylmuramate + Protein N(pi)-phospho-L-histidine  (intracellular)
   Genes: ROD_23761
   KEGG R08559

13. Protein-N(pai)-phosphohistidine:sugar N(pai)-phosphotransferase, EC 2.7.1.69
   2 H(+) + N-acetyl-D-glucosamine 6-phosphate + Protein histidine ⇌ N-acetyl-D-glucosamine + Protein N(pi)-phospho-L-histidine  (intracellular)
   Genes: ROD_06811
   KEGG R05199

14. D-Mannitol:NAD+ 2-oxidoreductase, EC 2.7.1.59
   H(+) + N-acetyl-D-glucosamine 6-phosphate + ADP ⇌ N-acetyl-D-glucosamine + ATP  (intracellular)
   Genes: ROD_11861
   KEGG R01201

15. chitobiose N-acetylglucosaminohydrolase, EC 3.2.1.52
   N,N'-diacetylchitobiose + H2O ⇌ 2 N-acetyl-D-glucosamine  (intracellular)
   Genes: ROD_11691 or MetaCyc_GJIG_1185_MONOMER
   KEGG R00022, R06141

16. D-Mannitol:NAD+ 2-oxidoreductase, EC 3.2.1.14
   H2O + chitin ⇌ N-acetyl-D-glucosamine + chitin  (intracellular)
   Genes: ROD_12771 or ROD_36011 or ROD_44811 or ROD_44821 or ROD_44831 or ROD_44841 or ROD_46591
   KEGG R01206, R06081

17. [1,4-(N-Acetyl-beta-D-glucosaminyl)]n glycanohydrolase, EC 3.2.1.14
   H2O + chitin ⇌ N-acetyl-D-glucosaminide + chitin  (intracellular)
   Genes: ROD_12771 or ROD_36011 or ROD_44811 or ROD_44821 or ROD_44831 or ROD_44841 or ROD_46591
   KEGG R02334, R06082

18. ATP:D-mannose 6-phosphotransferase, EC 2.7.1.1, 2.7.1.7
   H(+) + D-mannopyranose 6-phosphate(2-) + ADP ⇌ D-mannopyranose + ATP  (intracellular)
   Genes: ROD_00291 or ROD_00301 or ROD_00311 or ROD_18551 or ROD_18561 or ROD_18571 or ROD_38571 or ROD_38591 or ROD_38601 or ROD_38611 or ROD_48511 or ROD_48521 or ROD_48531 or ROD_48541
   KEGG R01326

19. D-mannose-6-phosphate aldose-ketose-isomerase, EC 5.3.1.8
   beta-D-fructofuranose 6-phosphate(2-) ⇌ D-mannopyranose 6-phosphate(2-)  (intracellular)
   Genes: ROD_14511 or MetaCyc_GJIG_1469_MONOMER
   KEGG R00772, R01819

20. UTP:alpha-D-glucose-1-phosphate uridylyltransferase, EC 2.7.7.9
   H(+) + diphosphate(3-) + UDP-D-glucose(2-) ⇌ H(+) + UTP (3-) + alpha-D-glucose 1-phosphate(2-)  (intracellular)
   Genes: ROD_17721 or ROD_21781 or MetaCyc_GJIG_1787_MONOMER or MetaCyc_GJIG_2202_MONOMER
   KEGG R00289

21. alpha-D-Glucose 1-phosphate 1,6-phosphomutase, EC 5.4.2.10, 5.4.2.2, 5.4.2.5, 5.4.2.6, 5.4.2.8
   alpha-D-glucose 6-phosphate(2-) ⇌ alpha-D-glucose 1-phosphate(2-)  (intracellular)
   Genes: ROD_06961 or MetaCyc_GJIG_714_MONOMER
   KEGG R00959

22. UDP-glucose:alpha-D-galactose-1-phosphate uridylyltransferase, EC 2.7.7.12
   alpha-D-galactose 1-phosphate(2-) + UDP-D-glucose(2-) ⇌ alpha-D-glucose 1-phosphate(2-) + UDP-alpha-D-galactose  (intracellular)
   Genes: ROD_07541 or MetaCyc_GJIG_778_MONOMER
   KEGG R00955

23. ATP:alpha-D-glucose-1-phosphate adenylyltransferase, EC 2.7.7.27
   H(+) + ATP + alpha-D-glucose 1-phosphate(2-) ⇌ diphosphate(3-) + ADP-D-glucose  (intracellular)
   Genes: ROD_43951 or MetaCyc_GJIG_4439_MONOMER
   KEGG R00948

24. UTP:N-acetyl-alpha-D-glucosamine-1-phosphate uridylyltransferase, EC 2.7.7.23
   H(+) + diphosphate(3-) + UDP-N-acetyl-alpha-D-glucosamine(2-) ⇌ H(+) + UTP (3-) + N-acetyl-alpha-D-glucosamine 1-phosphate(2-)  (intracellular)
   Genes: ROD_40101 or MetaCyc_GJIG_4061_MONOMER
   KEGG R00416

25. Acetyl-CoA:D-glucosamine-1-phosphate N-acetyltransferase, EC 2.3.1.157
   H(+) + CoA + N-acetyl-alpha-D-glucosamine 1-phosphate(2-) ⇌ acetyl-CoA(4-) + alpha-D-glucosamine 1-phosphate(1-)  (intracellular)
   Genes: ROD_40101 or MetaCyc_GJIG_4061_MONOMER
   KEGG R05332

26. acetyl-CoA:D-glucosamine-6-phosphate N-acetyltransferase, EC 2.3.1.4
   H(+) + CoA + N-acetyl-D-glucosamine 6-phosphate ⇌ acetyl-CoA(4-) + 2-ammonio-2-deoxy-D-glucopyranose 6-phosphate(1-)  (intracellular)
   Genes: ROD_06791
   KEGG R02058

27. L-glutamine:D-fructose-6-phosphate isomerase (deaminating), EC 2.6.1.16
   L-glutamine zwitterion + beta-D-fructofuranose 6-phosphate(2-) ⇌ 2-ammonio-2-deoxy-D-glucopyranose 6-phosphate(1-) + L-glutamate  (intracellular)
   Genes: ROD_40111 or ROD_06801 or ROD_11871 or MetaCyc_GJIG_4062_MONOMER
   KEGG R00768

28. D-glucosamine-6-phosphate aminohydrolase (ketol isomerizing), EC 3.5.99.6
   H2O + 2-ammonio-2-deoxy-D-glucopyranose 6-phosphate(1-) ⇌ NH4(+) + beta-D-fructofuranose 6-phosphate(2-)  (intracellular)
   Genes: ROD_06801 or ROD_11871 or ROD_40111 or MetaCyc_GJIG_698_MONOMER
   KEGG R00765

29. alpha-D-Glucose 6-phosphate ketol-isomerase, EC 5.3.1.9
   beta-D-fructofuranose 6-phosphate(2-) ⇌ alpha-D-glucose 6-phosphate(2-)  (intracellular)
   Genes: ROD_00271 or ROD_37251 or MetaCyc_GJIG_3744_MONOMER
   KEGG R02740

30. ATP:alpha-D-glucose 6-phosphotransferase, EC 2.7.1.1, 2.7.1.2
   H(+) + alpha-D-glucose 6-phosphate(2-) + ADP ⇌ ATP + alpha-D-glucose  (intracellular)
   Genes: ROD_28061
   KEGG R01786

31. Polyphosphate:D-glucose 6-phosphotransferase, EC 2.7.1.63
   an oligophosphate + alpha-D-glucose ⇌ an oligophosphate + alpha-D-glucose 6-phosphate(2-)  (intracellular)
   Genes: ROD_28061
   KEGG R02189

32. ATP:D-fructose 6-phosphotransferase, EC 2.7.1.1, 2.7.1.4
   H(+) + ADP + beta-D-fructofuranose 6-phosphate(2-) ⇌ beta-D-fructofuranose + ATP  (intracellular)
   Genes: ROD_04381 or MetaCyc_GJIG_452_MONOMER
   KEGG R00760, R00867

33. N-Acetyl-D-glucosamine-6-phosphate amidohydrolase, EC 3.5.1.25
   H2O + N-acetyl-D-glucosamine 6-phosphate ⇌ acetate + 2-ammonio-2-deoxy-D-glucopyranose 6-phosphate(1-)  (intracellular)
   Genes: ROD_06791 or MetaCyc_GJIG_697_MONOMER
   KEGG R02059

34. D-Glucosamine 1-phosphate 1,6-phosphomutase, EC 5.4.2.10, 5.4.2.2
   alpha-D-glucosamine 1-phosphate(1-) ⇌ 2-ammonio-2-deoxy-D-glucopyranose 6-phosphate(1-)  (intracellular)
   Genes: ROD_46451 or MetaCyc_GJIG_4698_MONOMER
   KEGG R02060

35. UTP:alpha-D-galactose-1-phosphate uridylyltransferase, EC 2.7.7.10
   H(+) + diphosphate(3-) + UDP-alpha-D-galactose ⇌ H(+) + UTP (3-) + alpha-D-galactose 1-phosphate(2-)  (intracellular)
   Genes: ROD_07541
   KEGG R00502

36. ATP:D-galactose 1-phosphotransferase, EC 2.7.1.6
   H(+) + alpha-D-galactose 1-phosphate(2-) + ADP ⇌ ATP + D-galactopyranose  (intracellular)
   Genes: ROD_07531
   KEGG R01092

37. UDP-glucose 4-epimerase, EC 5.1.3.2
   UDP-D-glucose(2-) ⇌ UDP-alpha-D-galactose  (intracellular)
   Genes: ROD_07551 or MetaCyc_GJIG_779_MONOMER
   KEGG R00291

38. UDP-N-acetyl-D-glucosamine 2-epimerase, EC 3.2.1.-, 3.2.1.183, 5.1.3.14
   H2O + UDP-N-acetyl-alpha-D-glucosamine(2-) ⇌ H(+) + UDP + N-acetyl-alpha-D-mannosamine  (intracellular)
   Genes: ROD_39611
   KEGG R00414

39. ATP:N-acyl-D-mannosamine 6-phosphotransferase, EC 2.7.1.59, 2.7.1.60
   H(+) + N-acetyl-D-mannosamine-6-phosphate + ADP ⇌ ATP + N-acetyl-alpha-D-mannosamine  (intracellular)
   Genes: ROD_46001 or MetaCyc_GJIG_4652_MONOMER
   KEGG R02705

40. D-Mannitol:NAD+ 2-oxidoreductase, EC 4.1.3.3
   pyruvate + N-acetyl-alpha-D-mannosamine ⇌ N-acetylneuraminate  (intracellular)
   Genes: ROD_45971
   KEGG R01811

41. UDP-N-acetyl-D-glucosamine 2-epimerase, EC 5.1.3.14
   UDP-N-acetyl-alpha-D-glucosamine(2-) ⇌ UDP-N-acetyl-alpha-D-mannosamine  (intracellular)
   Genes: ROD_39611 or MetaCyc_GJIG_4005_MONOMER
   KEGG R00420

42. Phosphoenolpyruvate:UDP-N-acetyl-D-glucosamine 1-carboxyvinyl-transferase, EC 2.5.1.7
   UDP-N-acetyl-alpha-D-glucosamine(2-) + phosphoenolpyruvate ⇌ UDP-N-acetyl-3-O-(1-carboxylatovinyl)-alpha-D-glucosamine + phosphate  (intracellular)
   Genes: ROD_46311 or MetaCyc_GJIG_4684_MONOMER
   KEGG R00660

43. N-Acetyl-D-glucosamine 6-phosphate 2-epimerase, EC 5.1.3.9
   N-acetyl-D-glucosamine 6-phosphate ⇌ N-acetyl-D-mannosamine-6-phosphate  (intracellular)
   Genes: ROD_45991 or MetaCyc_GJIG_4651_MONOMER
   KEGG R02087

44. N-acetylmuramate 6-phosphate hydro-lyase (N-acetyl-D-glucosamine 6-phosphate forming), EC 4.2.1.126
   (R)-lactate + N-acetyl-D-glucosamine 6-phosphate ⇌ N-acetyl-beta-muramate 6-phosphate + H2O  (intracellular)
   Genes: ROD_25061 or MetaCyc_GJIG_2531_MONOMER
   KEGG R08555

Genes: ROD_11631, ROD_14481, ROD_23761, ROD_00271, ROD_37251, MetaCyc_GJIG_3744_MONOMER, ROD_06961, MetaCyc_GJIG_714_MONOMER, ROD_28061, ROD_17721, ROD_21781, MetaCyc_GJIG_1787_MONOMER, MetaCyc_GJIG_2202_MONOMER, ROD_21661, MetaCyc_GJIG_2190_MONOMER, ROD_00291, ROD_00301, ROD_00311, ROD_18551, ROD_18561, ROD_18571, ROD_38571, ROD_38591, ROD_38601, ROD_38611, ROD_48511, ROD_48521, ROD_48531, ROD_48541, ROD_04381, MetaCyc_GJIG_452_MONOMER, ROD_14511, MetaCyc_GJIG_1469_MONOMER, ROD_21841, MetaCyc_GJIG_2208_MONOMER, ROD_21881, MetaCyc_GJIG_2212_MONOMER, ROD_21891, MetaCyc_GJIG_2213_MONOMER, ROD_21851, MetaCyc_GJIG_2209_MONOMER, ROD_07551, MetaCyc_GJIG_779_MONOMER, ROD_07541, MetaCyc_GJIG_778_MONOMER, ROD_07531, ROD_40111, ROD_06801, ROD_11871, MetaCyc_GJIG_4062_MONOMER, ROD_43951, MetaCyc_GJIG_4439_MONOMER, ROD_11861, ROD_40101, MetaCyc_GJIG_4061_MONOMER, ROD_39611, ROD_46001, MetaCyc_GJIG_4652_MONOMER, MetaCyc_GJIG_698_MONOMER, ROD_06791, MetaCyc_GJIG_697_MONOMER, ROD_46451, MetaCyc_GJIG_4698_MONOMER, MetaCyc_GJIG_4005_MONOMER, ROD_39601, ROD_46311, MetaCyc_GJIG_4684_MONOMER, ROD_37771, MetaCyc_GJIG_3805_MONOMER, ROD_45991, MetaCyc_GJIG_4651_MONOMER, ROD_25061, MetaCyc_GJIG_2531_MONOMER, ROD_11691, MetaCyc_GJIG_1185_MONOMER, ROD_12771, ROD_36011, ROD_44811, ROD_44821, ROD_44831, ROD_44841, ROD_46591, ROD_45971, ROD_06811

Subsystem: Amino sugar and nucleotide sugar metabolism